One subsystem of KBase model GCF_000024325.1, a genome-scale metabolic model of Desulfohalobium retbaense DSM 5692: 7 reactions and 6 genes.
The model file names no subsystems; reactions are grouped by the subsystem or pathway that their identifiers have in BiGG, VMH, KEGG or MetaCyc, so a group may be only a fragment of its pathway.

reaction | equation | compartment | EC | gene rule | PMID
Pyruvate:carbon-dioxide ligase (ADP-forming) | ATP + Pyruvate + H2CO3 <=> ADP + Phosphate + Oxaloacetate + H+ | cytosol | 6.4.1.1 | DRET_RS10465 | -
Succinate:CoA ligase (ADP-forming) | ATP + CoA + Succinate <=> ADP + Phosphate + Succinyl-CoA | cytosol | 6.2.1.5 | DRET_RS02720 | -
(S)-malate hydro-lyase (fumarate-forming) | L-Malate <=> H2O + Fumarate | cytosol | 4.2.1.2 | DRET_RS05360 and DRET_RS05355 | -
Isocitrate:NADP+ oxidoreductase (decarboxylating) | NADP + Isocitrate <=> NADPH + H+ + Oxalosuccinate | cytosol | 1.1.1.42 | DRET_RS02180 | -
oxalosuccinate carboxy-lyase (2-oxoglutarate-forming) | H+ + Oxalosuccinate => CO2 + 2-Oxoglutarate | cytosol | 1.1.1.42, 4.1.1.- | DRET_RS02180 | -
isocitrate hydro-lyase (cis-aconitate-forming) | Isocitrate <=> H2O + cis-Aconitate | cytosol | 4.2.1.3 | DRET_RS08870 | -
citrate hydro-lyase (cis-aconitate-forming) | Citrate <=> H2O + cis-Aconitate | cytosol | 4.2.1.3, 4.2.1.4 | DRET_RS08870 | -

Genes: DRET_RS02180, DRET_RS10465, DRET_RS02720, DRET_RS05360, DRET_RS05355, DRET_RS08870

Subsystem: Citrate cycle (TCA cycle)